KBase model GCF_000763535.1: Inorganic Ion Transport and Metabolism
Organism: Vibrio coralliilyticus
8 reactions and 21 genes.
The model file names no subsystems; reactions are grouped by the subsystem or pathway that their identifiers have in BiGG, VMH, KEGG or MetaCyc, so a group may be only a fragment of its pathway.

reaction | equation | compartment | EC | gene rule | PMID
rxn05516_c0: Cadmium-translocating P-type ATPase | H2O [cytosol] + ATP [cytosol] + Cd2+ [cytosol] => ADP [cytosol] + Phosphate [cytosol] + H+ [cytosol] + Cd2+ [extracellular space] | several | 3.6.3.3, 3.6.3.46, 3.A.3.-.- | JV59_RS23015 and JV59_RS03685 and JV59_RS02980 | -
rxn05555_c0: iron (II) transport via ABC system | H2O [cytosol] + ATP [cytosol] + Fe2+ [extracellular space] => ADP [cytosol] + Phosphate [cytosol] + H+ [cytosol] + Fe2+ [cytosol] | several | - | JV59_RS10935 | -
rxn05145_c0: phosphate-transporting ATPase | H2O [cytosol] + ATP [cytosol] + Phosphate [extracellular space] <=> ADP [cytosol] + 2 Phosphate [cytosol] + H+ [cytosol] | several | 3.6.3.27, 3.A.1.7.-, 7.3.2.1 | JV59_RS11995 and JV59_RS20810 and JV59_RS11990 and JV59_RS20805 and JV59_RS20795 and JV59_RS22015 and JV59_RS11985 and JV59_RS22010 and JV59_RS22005 and JV59_RS12010 and JV59_RS17620 and JV59_RS22000 | -
rxn05150_c0: zinc transport via ABC system | H2O [cytosol] + ATP [cytosol] + Zn2+ [extracellular space] => ADP [cytosol] + Phosphate [cytosol] + Zn2+ [cytosol] + H+ [cytosol] | several | 3.A.1.15.-, 7.2.2.s | JV59_RS10950 and JV59_RS10960 and JV59_RS10955 | -
rxn05153_c0: sulfate-transporting ATPase | H2O [cytosol] + ATP [cytosol] + Sulfate [extracellular space] => ADP [cytosol] + Phosphate [cytosol] + Sulfate [cytosol] + H+ [cytosol] | several | 3.6.3.25 | JV59_RS02855 or JV59_RS23760 | -
rxn05195_c0: ATP phosphohydrolase (ferric-ion-transporting) | H2O [cytosol] + ATP [cytosol] + fe3 [extracellular space] => ADP [cytosol] + Phosphate [cytosol] + H+ [cytosol] + fe3 [cytosol] | several | 3.6.3.30, 7.2.2.e | - | -
rxn10343_c0: Mercury (Hg+2) ABC transporter | H2O [cytosol] + ATP [cytosol] + Hg2+ [cytosol] => ADP [cytosol] + Phosphate [cytosol] + H+ [cytosol] + Hg2+ [extracellular space] | several | - | JV59_RS23015 and JV59_RS03685 and JV59_RS02980 | -
rxn05176_c0: thiosulfate transport via ABC system | H2O [cytosol] + ATP [cytosol] + H2S2O3 [extracellular space] => ADP [cytosol] + Phosphate [cytosol] + H+ [cytosol] + H2S2O3 [cytosol] | several | 3.6.3.25, 7.3.2.d | JV59_RS23760 | -

Genes: JV59_RS23015, JV59_RS03685, JV59_RS02980, JV59_RS10935, JV59_RS11995, JV59_RS20810, JV59_RS11990, JV59_RS20805, JV59_RS20795, JV59_RS22015, JV59_RS11985, JV59_RS22010, JV59_RS22005, JV59_RS12010, JV59_RS17620, JV59_RS22000, JV59_RS10950, JV59_RS10960, JV59_RS10955, JV59_RS02855, JV59_RS23760